Glycosylphosphatidylinositol (GPI)-anchor biosynthesis in Yarrowia lipolytica CLIB122
Subsystem of iYali4_cobra (edkerk/YarrowiaLipolytica-GEM), a genome-scale metabolic model of Yarrowia lipolytica CLIB122. It holds 7 reactions and 9 genes.

reaction | equation | compartment | EC | gene rule | PMID
518: GPI-anchor assembly, step 2 | H2O + 6-(N-acetyl-alpha-D-glucosaminyl)-1-phosphatidyl-1D-myo-inositol <=> H+ + 6-(alpha-D-glucosaminyl)-1-phosphatidyl-1D-myo-inositol + acetate | endoplasmic reticulum | 3.5.1.89 | YALI0E21934g | -
137: acylation of GPI inositol at 2 position, GPI-anchor assembly, step 3 | 6-(alpha-D-glucosaminyl)-1-phosphatidyl-1D-myo-inositol + palmitoyl-CoA <=> 6-(alpha-D-glucosaminyl)-O-acyl-1-phosphatidyl-1D-myo-inositol + CoA | endoplasmic reticulum | - | YALI0C23793g | -
519: GPI-anchor assembly, step 5 | 6-(alpha-D-glucosaminyl)-O-acyl-1-phosphatidyl-1D-myo-inositol + dolichyl D-mannosyl phosphate <=> dolichyl phosphate + 6-O-[alpha-D-mannosyl-(1-4)-alpha-D-glucosaminyl]-O-acyl-1-phosphatidyl-1D-myo-inositol | endoplasmic reticulum | - | YALI0A20922g and YALI0E17391g | -
521: GPI-anchor assembly, step 7 | dolichyl D-mannosyl phosphate + 6-O-{2-O-[(2-aminoethyl)phosphoryl]-alpha-D-mannosyl-(1-4)-alpha-D-glucosaminyl}-O-acyl-1-phosphatidyl-1D-myo-inositol <=> dolichyl phosphate + 6-O-{alpha-D-mannosyl-(1-6)-2-O-[(2-aminoethyl)phosphoryl]-alpha-D-mannosyl-(1-4)-alpha-D-glucosaminyl}-O-acyl-1-phosphatidyl-1D-myo-inositol | endoplasmic reticulum | - | YALI0F11649g | -
522: GPI-anchor assembly, step 8 | dolichyl D-mannosyl phosphate + 6-O-{alpha-D-mannosyl-(1-6)-2-O-[(2-aminoethyl)phosphoryl]-alpha-D-mannosyl-(1-4)-alpha-D-glucosaminyl}-O-acyl-1-phosphatidyl-1D-myo-inositol <=> 6-O-{alpha-D-mannosyl-(1-2)-alpha-D-mannosyl-(1-6)-2-O-[(2-aminoethyl)phosphoryl]-alpha-D-mannosyl-(1-4)-alpha-D-glucosaminyl}-O-acyl-1-phosphatidyl-1D-myo-inositol | endoplasmic reticulum | - | YALI0D04202g | -
523: GPI-anchor assembly, step 9 | phosphatidylethanolamine + 6-O-{alpha-D-mannosyl-(1-2)-alpha-D-mannosyl-(1-6)-2-O-[(2-aminoethyl)phosphoryl]-alpha-D-mannosyl-(1-4)-alpha-D-glucosaminyl}-O-acyl-1-phosphatidyl-1D-myo-inositol <=> 6-[6-(2-aminoethylphosphoryl)-alpha-mannosyl-(1-6)-2-(2-aminoethylphosphoryl)-alpha-mannosyl-(1-6)-alpha-2-(2-aminoethylphosphoryl)mannosyl-(1-4)-alpha-glucosaminyl]-O-acyl-1-phosphatidyl-1D-myo-inositol + diglyceride | endoplasmic reticulum | - | YALI0E03960g or YALI0E12089g | -
520: GPI-anchor assembly, step 6 | 6-O-[alpha-D-mannosyl-(1-4)-alpha-D-glucosaminyl]-O-acyl-1-phosphatidyl-1D-myo-inositol + phosphatidylethanolamine <=> 6-O-{2-O-[(2-aminoethyl)phosphoryl]-alpha-D-mannosyl-(1-4)-alpha-D-glucosaminyl}-O-acyl-1-phosphatidyl-1D-myo-inositol | endoplasmic reticulum | - | YALI0F20570g | -